One subsystem of Lactobacillus rhamnosus MTCC 5462 (Tjmoutinho/Lactobacillus), a genome-scale metabolic model of Lacticaseibacillus rhamnosus MTCC 5462: 7 reactions and 8 genes.
The model file names no subsystems; reactions are grouped by the subsystem or pathway that their identifiers have in BiGG, VMH, KEGG or MetaCyc, so a group may be only a fragment of its pathway.

reaction | equation | compartment | EC | gene rule | PMID
UDP-N-acetylmuramoyl-L-alanyl-D-glutamate:L-lysine gamma-ligase (ADP-forming) | ATP + L-Lysine + UDP-N-acetylmuramoyl-L-alanyl-D-glutamate <-> ADP + Phosphate + H+ + UDP-N-acetylmuramoyl-L-alanyl-D-glutamyl-L-lysine | cytosol | 6.3.2.7 | 947828_._9_._peg_._2738 | -
Undecaprenyl-diphosphate phosphohydrolase | H2O + Bactoprenyl diphosphate -> Phosphate + 2 H+ + Undecaprenylphosphate | cytosol | 3.6.1.27 | 947828_._9_._peg_._2947 or 947828_._9_._peg_._2948 | -
UDPMurAc(oyl-L-Ala-D-gamma-Glu-L-Lys-D-Ala-D-Ala):undecaprenyl-phosphate phospho-N-acetylmuramoyl-pentapeptide-transferase | Undecaprenylphosphate + UDPMurAc(oyl-L-Ala-D-gamma-Glu-L-Lys-D-Ala-D-Ala) <-> UMP + MurAc(oyl-L-Ala-D-gamma-Glu-L-Lys-D-Ala-D-Ala)-diphospho- undecaprenol | cytosol | 2.7.8.13 | 947828_._9_._peg_._3522 or 947828_._9_._peg_._3523 or 947828_._9_._peg_._3524 | -
UDP-N-acetylmuramoyl-L-alanyl-gamma-D-glutamyl-meso-2,6-diaminopimeloyl-D-alanyl-D-alanine:undecaprenyl-phosphate phospho-N-acetylmuramoyl-pentapeptide-transferase | Undecaprenylphosphate + UDP-N-acetylmuramoyl-L-alanyl-D-glutamyl-6-carboxy-L-lysyl-D-alanyl- D-alanine <-> UMP + Undecaprenyl-diphospho-N-acetylmuramoyl-L-alanyl-D-glutamyl-meso-2-6-diaminopimeloyl-D-alanyl-D-alanine | cytosol | 2.7.8.13 | 947828_._9_._peg_._3522 or 947828_._9_._peg_._3523 or 947828_._9_._peg_._3524 | -
UDP-N-acetyl-D-glucosamine:undecaprenyl-diphospho-N-acetylmuramoyl-L-alanyl-gamma-D-glutamyl-meso-2,6-diaminopimeloyl-D-alanyl-D-alanine 4-beta-N-acetylglucosaminlytransferase | UDP-N-acetylglucosamine + Undecaprenyl-diphospho-N-acetylmuramoyl-L-alanyl-D-glutamyl-meso-2-6-diaminopimeloyl-D-alanyl-D-alanine <-> UDP + Undecaprenyl-diphospho-N-acetylmuramoyl--N-acetylglucosamine-L-ala-D-glu-meso-2-6-diaminopimeloyl-D-ala-D-ala | cytosol | 2.4.1.227 | 947828_._9_._peg_._3527 | -
UDP-N-acetyl-D-glucosamine:N-acetyl-alpha-D-muramyl(oyl-L-Ala-gamma-D-Glu-L-Lys-D-Ala-D-Ala)-diphosphoundecaprenol 4-beta-N-acetylglucosaminlytransferase | UDP-N-acetylglucosamine + MurAc(oyl-L-Ala-D-gamma-Glu-L-Lys-D-Ala-D-Ala)-diphospho- undecaprenol <-> UDP + Undecaprenyl-diphospho-N-acetylmuramoyl-(N-acetylglucosamine)-L-alanyl-gamma-D-glutamyl-L-lysyl-D-alanyl-D-alanine | cytosol | 2.4.1.227 | 947828_._9_._peg_._3527 | -
Undecaprenyl-diphospho-N-acetylmuramoyl-(N-acetylglucosamine)-L-alanyl-gamma-D-glutamyl-L-lysyl-D-alanyl-D-alanine:ammonia ligase (ADP-forming) | ATP + NH3 + Undecaprenyl-diphospho-N-acetylmuramoyl-(N-acetylglucosamine)-L-alanyl-gamma-D-glutamyl-L-lysyl-D-alanyl-D-alanine -> ADP + Phosphate + H+ + Undecaprenyl-diphospho-N-acetylmuramoyl-(N-acetylglucosamine)-L-alanyl-D-isoglutaminyl-L-lysyl-D-alanyl-D-alanine | cytosol | 6.3.5.- | 947828_._9_._peg_._324 | -

Genes: 947828_._9_._peg_._3527, 947828_._9_._peg_._3522, 947828_._9_._peg_._3523, 947828_._9_._peg_._3524, 947828_._9_._peg_._2738, 947828_._9_._peg_._324, 947828_._9_._peg_._2947, 947828_._9_._peg_._2948

Subsystem: Peptidoglycan biosynthesis